Pathway: Biosynthesis of cofactors - Mycoplasmoides pneumoniae M129-B7
KEGG pathway mpb01240
Organism: Mycoplasmoides pneumoniae M129-B7 (Prokaryotes > Bacteria > Mycoplasmatota > Mycoplasmoides)
Genes are placed on KEGG's reference pathway by orthology. The organism may not use every step.
Class: Pathway map

## C1-unit interconversion, prokaryotes (module M00140, partly present)
Step 1: Tetrahydrofolate => 5,10-Methylenetetrahydrofolate. 5,10-Methylenetetrahydrofolate + Glycine + H2O <=> Tetrahydrofolate + L-Serine (R00945, EC 2.1.2.1). Catalysed by glycine hydroxymethyltransferase: glyA (C985_0587).
Step 2: 5,10-Methylenetetrahydrofolate <=> 5,10-Methenyltetrahydrofolate. 5,10-Methylenetetrahydrofolate + NADP+ <=> 5,10-Methenyltetrahydrofolate + NADPH (R01220, EC 1.5.1.5). Catalysed by methylenetetrahydrofolate dehydrogenase (NADP+) / methenyltetrahydrofolate cyclohydrolase: C985_0017.
Step 3: 5,10-Methenyltetrahydrofolate <=> 10-Formyltetrahydrofolate. 5,10-Methenyltetrahydrofolate + H2O <=> 10-Formyltetrahydrofolate + H+ (R01655, EC 3.5.4.9). Catalysed by methylenetetrahydrofolate dehydrogenase (NADP+) / methenyltetrahydrofolate cyclohydrolase: C985_0017.
Step 4: 10-Formyltetrahydrofolate => Tetrahydrofolate. Reaction R00943. No gene is listed for this step.

## Further reactions
* L-Glutamate => L-Glutamyl-tRNA(Glu). tRNA(Glu) + L-Glutamate + ATP <=> L-Glutamyl-tRNA(Glu) + Diphosphate + AMP (R05578, EC 6.1.1.17, 6.1.1.24). Catalysed by glutamyl-tRNA synthetase: C985_0683.
* Riboflavin => FMN. ATP + Riboflavin <=> ADP + FMN (R00549, EC 2.7.1.26). Catalysed by riboflavin kinase / FMN adenylyltransferase: C985_0158.
* FMN => FAD. ATP + FMN <=> Diphosphate + FAD (R00161, EC 2.7.7.2). Catalysed by riboflavin kinase / FMN adenylyltransferase: C985_0158.
* Adenylyl-[sulfur-carrier protein] => Thiocarboxy-[sulfur-carrier protein]. [Enzyme]-S-sulfanylcysteine + Adenylyl-[sulfur-carrier protein] + Reduced acceptor <=> AMP + Thiocarboxy-[sulfur-carrier protein] + [Enzyme]-cysteine + Acceptor (R07461, EC 2.8.1.4). Catalysed by tRNA uracil 4-sulfurtransferase: C985_0560.
* Nicotinate D-ribonucleotide => Deamino-NAD+. ATP + Nicotinate D-ribonucleotide <=> Diphosphate + Deamino-NAD+ (R03005, EC 2.7.7.18). Catalysed by nicotinate-nucleotide adenylyltransferase: C985_0342.
* Deamino-NAD+ => NAD+. ATP + Deamino-NAD+ + Ammonia <=> AMP + Diphosphate + NAD+ (R00189, EC 6.3.1.5). Catalysed by NAD+ synthase: C985_0573.
* Dihydrofolate <=> Tetrahydrofolate. Tetrahydrofolate + NAD+ <=> Dihydrofolate + NADH + H+ (R00936, EC 1.5.1.3). Catalysed by dihydrofolate reductase: C985_0327.
* Dihydrofolate <=> Tetrahydrofolate. Tetrahydrofolate + NADP+ <=> Dihydrofolate + NADPH + H+ (R00939, EC 1.5.1.3). Catalysed by dihydrofolate reductase: C985_0327.
* D-Glucose 1-phosphate => UDP-glucose. UTP + D-Glucose 1-phosphate <=> Diphosphate + UDP-glucose (R00289, EC 2.7.7.9). Catalysed by UTP--glucose-1-phosphate uridylyltransferase: C985_0670.
* Dephospho-CoA => CoA. ATP + Dephospho-CoA <=> ADP + CoA (R00130, EC 2.7.1.24). Catalysed by dephospho-CoA kinase: C985_0385.
* AMP => ADP. ATP + AMP <=> 2 ADP (R00127, EC 2.7.4.3). Catalysed by adenylate kinase: C985_0185.
* UMP <=> UDP. ATP + UMP <=> ADP + UDP (R00158, EC 2.7.4.22). Catalysed by uridylate kinase: C985_0636.
* NAD+ => NADP+. ATP + NAD+ <=> ADP + NADP+ (R00104, EC 2.7.1.23). Catalysed by NAD+ kinase: ppnK (C985_0265).
* Dihydrofolate <=> Folate. Dihydrofolate + NAD+ <=> Folate + NADH + H+ (R02235, EC 1.5.1.3). Catalysed by dihydrofolate reductase: C985_0327.
* Folate => Tetrahydrofolate. Tetrahydrofolate + 2 NAD+ <=> Folate + 2 NADH + 2 H+ (R00937, EC 1.5.1.3). Catalysed by dihydrofolate reductase: C985_0327.
* Folate => Tetrahydrofolate. Tetrahydrofolate + 2 NADP+ <=> Folate + 2 NADPH + 2 H+ (R00940, EC 1.5.1.3). Catalysed by dihydrofolate reductase: C985_0327.
* Dihydrofolate <=> Folate. Dihydrofolate + NADP+ <=> Folate + NADPH + H+ (R02236, EC 1.5.1.3). Catalysed by dihydrofolate reductase: C985_0327.
* Enzyme N6-(dihydrolipoyl)lysine <=> Enzyme N6-(lipoyl)lysine. Enzyme N6-(dihydrolipoyl)lysine + NAD+ <=> Enzyme N6-(lipoyl)lysine + NADH + H+ (R07618, EC 1.8.1.4). Catalysed by dihydrolipoyl dehydrogenase: C985_0393.
* L-Methionine => S-Adenosyl-L-methionine. Orthophosphate + Diphosphate + S-Adenosyl-L-methionine <=> ATP + L-Methionine + H2O (R00177, EC 2.5.1.6). Catalysed by S-adenosylmethionine synthetase: C985_0062.
* Octanoic acid => [Lipoyl-carrier protein E2]-N6-octanoyl-L-lysine. ATP + Octanoic acid + Lipoyl-carrier protein E2 <=> [Lipoyl-carrier protein E2]-N6-octanoyl-L-lysine + AMP + Diphosphate (R12429, EC 6.3.1.20). Catalysed by lipoate---protein ligase: C985_0392.
* 7,8-Dihydrobiopterin => Tetrahydrobiopterin. Tetrahydrobiopterin + NADP+ <=> 7,8-Dihydrobiopterin + NADPH + H+ (R11765, EC 1.5.1.3). Catalysed by dihydrofolate reductase: C985_0327.
